Cardiolipin Biosynthesis CL(16:1(9Z)/18:2(9Z,12Z)/16:1(9Z)/18:2(9Z,12Z)) (SMP0027734, PW028611)

Organism: Homo sapiens
Category: Metabolic

Summary
Cardiolipin (CL) is an important component of the inner mitochondrial membrane where it constitutes about 20% of the total lipid composition. It is essential for the optimal function of numerous enzymes that are involved in mitochondrial energy metabolism. (Wikipedia) Cardiolipin biosynthesis occurs mainly in the mitochondria, but there also exists an alternative synthesis route for CDP-diacylglycerol that takes place in the endoplasmic reticulum. This second route may supplement this pathway. All membrane-localized enzymes are coloured dark green in the image. First, dihydroxyacetone phosphate (or glycerone phosphate) from glycolysis is used by the cytosolic enzyme glycerol-3-phosphate dehydrogenase [NAD(+)] to synthesize sn-glycerol 3-phosphate. Second, the mitochondrial outer membrane enzyme glycerol-3-phosphate acyltransferase esterifies an acyl-group to the sn-1 position of sn-glycerol 3-phosphate to form 1-acyl-sn-glycerol 3-phosphate (lysophosphatidic acid or LPA). Third, the enzyme 1-acyl-sn-glycerol-3-phosphate acyltransferase converts LPA into phosphatidic acid (PA or 1,2-diacyl-sn-glycerol 3-phosphate) by esterifying an acyl-group to the sn-2 position of the glycerol backbone. PA is then transferred to the inner mitochondrial membrane to continue cardiolipin synthesis. Fourth, magnesium-dependent phosphatidate cytidylyltransferase catalyzes the conversion of PA into CDP-diacylglycerol. Fifth, CDP-diacylglycerol--glycerol-3-phosphate 3-phosphatidyltransferase synthesizes phosphatidylglycerophosphate (PGP). Sixth, phosphatidylglycerophosphatase and protein-tyrosine phosphatase dephosphorylates PGP to form phosphatidylglycerol (PG). Last, cardiolipin synthase catalyzes the synthesis of cardiolipin by transferring a phosphatidyl group from a second CDP-diacylglycerol to PG. It requires a divalent metal cation cofactor.

Proteins
Phosphatidate cytidylyltransferase 2 (CDS2, O95674); Cardiolipin synthase (CRLS1, Q9UJA2); CDP-diacylglycerol--glycerol-3-phosphate 3-phosphatidyltransferase, mitochondrial (PGS1, Q32NB8); Glycerol-3-phosphate acyltransferase 1, mitochondrial (GPAM, Q9HCL2); Glycerol-3-phosphate dehydrogenase [NAD(+)], cytoplasmic (GPD1, P21695); Phosphatidylglycerophosphatase and protein-tyrosine phosphatase 1 (PTPMT1, Q8WUK0); 1-acyl-sn-glycerol-3-phosphate acyltransferase epsilon (AGPAT5, Q9NUQ2)

Metabolites
CDP-DG(16:1(9Z)/18:2(9Z,12Z)); CL(16:1(9Z)/18:2(9Z,12Z)/16:1(9Z)/18:2(9Z,12Z)); Coenzyme A; Cytidine monophosphate; Cytidine triphosphate; Dihydroxyacetone phosphate; Glycerol 3-phosphate; Hydrogen Ion; LPA(16:1(9Z)/0:0); Linoleoyl-CoA; NAD; NADH; PA(16:1(9Z)/18:2(9Z,12Z)); PG(16:1(9Z)/18:2(9Z,12Z)); PGP(16:1(9Z)/18:2(9Z,12Z)); Palmitoleyl-CoA; Phosphate; Pyrophosphate; Water

Reactions and transport
1. NADH + Dihydroxyacetone phosphate + Hydrogen Ion => NAD + Glycerol 3-phosphate; catalysed by Glycerol-3-phosphate dehydrogenase [NAD(+)], cytoplasmic (GPD1)
2. Palmitoleyl-CoA + Glycerol 3-phosphate => Coenzyme A + LPA(16:1(9Z)/0:0); catalysed by Glycerol-3-phosphate acyltransferase 1, mitochondrial (GPAM)
3. Linoleoyl-CoA + LPA(16:1(9Z)/0:0) => Coenzyme A + PA(16:1(9Z)/18:2(9Z,12Z)); catalysed by 1-acyl-sn-glycerol-3-phosphate acyltransferase epsilon (AGPAT5)
4. PA(16:1(9Z)/18:2(9Z,12Z)) + Cytidine triphosphate => Pyrophosphate + CDP-DG(16:1(9Z)/18:2(9Z,12Z)); catalysed by Phosphatidate cytidylyltransferase 2 (CDS2); EC 2.7.7.41
5. CDP-DG(16:1(9Z)/18:2(9Z,12Z)) + Glycerol 3-phosphate => Cytidine monophosphate + PGP(16:1(9Z)/18:2(9Z,12Z)); catalysed by CDP-diacylglycerol--glycerol-3-phosphate 3-phosphatidyltransferase, mitochondrial (PGS1); EC 2.7.8.5
6. Water + PGP(16:1(9Z)/18:2(9Z,12Z)) => PG(16:1(9Z)/18:2(9Z,12Z)) + Phosphate; catalysed by Phosphatidylglycerophosphatase and protein-tyrosine phosphatase 1 (PTPMT1)
7. PG(16:1(9Z)/18:2(9Z,12Z)) + CDP-DG(16:1(9Z)/18:2(9Z,12Z)) => Cytidine monophosphate + CL(16:1(9Z)/18:2(9Z,12Z)/16:1(9Z)/18:2(9Z,12Z)); catalysed by Cardiolipin synthase (CRLS1)

Linked pathways
Glycolysis via Dihydroxyacetone phosphate

References
PMID 16678169, PMID 21173190, PMID 22409430, PMID 18238778, PMID 16460752, PMID 24549054, PMID 7772607, PMID 14702039, PMID 17974005